Phosphatidylcholine Biosynthesis PC(14:0/22:1(13Z)) (SMP0080451, PW081467)

Organism: Bos taurus
Category: Metabolite Pathway / Metabolic
Propagated by homology from SMP0014237

Reactions:
1. PS(14:0/22:1(13Z)) => PE(14:0/22:1(13Z)) + Carbon dioxide; enzyme: Phosphatidylserine decarboxylase proenzyme, mitochondrial (PISD)
2. Transport: PE(14:0/22:1(13Z)) [Endoplasmic Reticulum Membrane] => PE(14:0/22:1(13Z)) [Mitochondrial membrane]
3. Transport: PE(14:0/22:1(13Z)) [Mitochondrial Inner Membrane] => PE(14:0/22:1(13Z)) [Mitochondrial membrane]
4. PE(14:0/22:1(13Z)) + S-Adenosylmethionine => S-Adenosylhomocysteine + PE-NMe(14:0/22:1(13Z)); enzyme: Phosphatidylethanolamine N-methyltransferase (PEMT)
5. PE-NMe(14:0/22:1(13Z)) + S-Adenosylmethionine => S-Adenosylhomocysteine + PE-NMe2(14:0/22:1(13Z)); enzyme: Phosphatidylethanolamine N-methyltransferase (PEMT); EC 2.1.1.71
6. S-Adenosylmethionine + PE-NMe2(14:0/22:1(13Z)) => S-Adenosylhomocysteine + PC(14:0/22:1(13Z)); enzyme: Phosphatidylethanolamine N-methyltransferase (PEMT); EC 2.1.1.71
7. Transport: PC(14:0/22:1(13Z)) [Endoplasmic Reticulum Membrane] => PC(14:0/22:1(13Z)) [Mitochondrial membrane]
8. Ethanolamine + Adenosine triphosphate => Adenosine diphosphate + Hydrogen Ion + O-Phosphoethanolamine; enzyme: Choline kinase alpha (CHKA); EC 2.7.1.82
9. Cytidine triphosphate + O-Phosphoethanolamine => CDP-Ethanolamine + Pyrophosphate; enzyme: Ethanolamine-phosphate cytidylyltransferase (PCYT2); EC 2.7.7.14
10. CDP-Ethanolamine + DG(14:0/22:1(13Z)/0:0) => Cytidine monophosphate + PE(14:0/22:1(13Z)); enzyme: Ethanolaminephosphotransferase 1 (SELENOI)
11. Choline + Adenosine triphosphate => Adenosine diphosphate + Phosphorylcholine; enzyme: Choline kinase alpha (CHKA)
12. Cytidine triphosphate + Phosphorylcholine => CDP-Choline + Pyrophosphate; enzyme: Ethanolamine-phosphate cytidylyltransferase (PCYT2); EC 2.7.7.15
13. CDP-Choline + DG(14:0/22:1(13Z)/0:0) => Cytidine monophosphate + Hydrogen Ion + PC(14:0/22:1(13Z)); enzyme: Ethanolaminephosphotransferase 1 (SELENOI)

Proteins:
Phosphatidylethanolamine N-methyltransferase (PEMT, Q7YRH6); Phosphatidylserine decarboxylase proenzyme, mitochondrial (PISD, Q58DH2); Ethanolamine-phosphate cytidylyltransferase (PCYT2, Q5EA75); Choline kinase alpha (CHKA, F1MI39); Ethanolaminephosphotransferase 1 (SELENOI, Q17QM4)

Metabolites:
Adenosine diphosphate; Adenosine triphosphate; CDP-Choline; CDP-Ethanolamine; Carbon dioxide; Choline; Cytidine monophosphate; Cytidine triphosphate; DG(14:0/22:1(13Z)/0:0); Ethanolamine; Hydrogen Ion; O-Phosphoethanolamine; PC(14:0/22:1(13Z)); PE(14:0/22:1(13Z)); PE-NMe(14:0/22:1(13Z)); PE-NMe2(14:0/22:1(13Z)); PS(14:0/22:1(13Z)); Phosphorylcholine; Pyrophosphate; S-Adenosylhomocysteine; S-Adenosylmethionine

Description:
Phosphatidylcholines (PC) are a class of phospholipids that incorporate a phosphocholine headgroup into a diacylglycerol backbone. They are the most abundant phospholipid in eukaryotic cell membranes and has both structural and signalling roles. In eukaryotes, there exist two phosphatidylcholine biosynthesis pathways: the Kennedy pathway and the methylation pathway. The Kennedy pathway begins with the direct phosphorylation of free choline into phosphocholine followed by conversion into CDP-choline and subsequently phosphatidylcholine. It is the major synthesis route in animals. The methylation pathway involves the 3 successive methylations of phosphatidylethanolamine to form phosphatidylcholine. The first reaction of the Kennedy pathway involves the cytosol-localized enzyme choline/ethanolamine kinase catalyzing the conversion of choline into phosphocholine. Second, choline-phosphate cytidylyltransferase, localized to the endoplasmic reticulum membrane, catalyzes the conversion of phosphocholine to CDP-choline. Last, choline/ethanolaminephosphotransferase catalyzes phosphatidylcholine biosynthesis from CDP-choline. It requires either magnesium or manganese ions as cofactors. A parallel Kennedy pathway forms phosphatidylethanolamine from ethanolamine - the only difference being a different enzyme, ethanolamine-phosphate cytidylyltransferase, catalyzing the second step. Phosphatidylethanolamine is also synthesized from phosphatidylserine in the mitochondrial membrane by phosphatidylserine decarboxylase. Phosphatidylethanolamine funnels into the methylation pathway in which phosphatidylethanolamine N-methyltransferase (PEMT) then catalyzes three sequential N-methylation steps to convert phosphatidylethanolamine to phosphatidylcholine. PEMT uses S-adenosyl-L-methionine as a methyl donor.

References:
PMID 16305752, PMID 19393038, PMID 6859873